Transport, Inner Membrane in an organism or community that the file does not name (part 1 of 2)
Subsystem of 4F10 (sirno/niche_expansion_data), a genome-scale metabolic model of an organism or community that the file does not name. It holds 182 reactions and 138 genes.
The model file names no subsystems; reactions are grouped by the subsystem or pathway that their identifiers have in BiGG, VMH, KEGG or MetaCyc, so a group may be only a fragment of its pathway.

- 1,2-Diacyl-sn-glycerol (dihexadec-9-enoyl, n-C16:1) [periplasm] => 1,2-Diacyl-sn-glycerol (dihexadec-9-enoyl, n-C16:1) [cytosol]. 1,2 diacylglycerol transport via flipping (periplasm to cytoplasm, n-C16:1), no gene assigned.
- ATP [cytosol] + H2O [cytosol] + 1,4-alpha-D-glucan [periplasm] => 1,4-alpha-D-glucan [cytosol] + ADP [cytosol] + H+ [cytosol] + Phosphate [cytosol]. 1,4-alpha-D-glucan transport via ABC system (periplasm), encoded by SEED_fig_6666666_336700_peg_1860.
- 2-Acyl-sn-glycero-3-phosphoethanolamine (n-C12:0) [periplasm] => 2-Acyl-sn-glycero-3-phosphoethanolamine (n-C12:0) [cytosol]. 2-Acyl-sn-glycero-3-phosphoethanolamine (n-C12:0) transporter via facilitated diffusion (periplasm), no gene assigned.
- 2-Acyl-sn-glycero-3-phosphoethanolamine (n-C14:0) [periplasm] => 2-Acyl-sn-glycero-3-phosphoethanolamine (n-C14:0) [cytosol]. 2-Acyl-sn-glycero-3-phosphoethanolamine (n-C14:0) transporter via facilitated diffusion (periplasm), no gene assigned.
- 2-Acyl-sn-glycero-3-phosphoethanolamine (n-C14:1) [periplasm] => 2-Acyl-sn-glycero-3-phosphoethanolamine (n-C14:1) [cytosol]. 2-Acyl-sn-glycero-3-phosphoethanolamine (n-C14:1) transporter via facilitated diffusion (periplasm), no gene assigned.
- 2-Acyl-sn-glycero-3-phosphoethanolamine (n-C16:1) [periplasm] => 2-Acyl-sn-glycero-3-phosphoethanolamine (n-C16:1) [cytosol]. 2-Acyl-sn-glycero-3-phosphoethanolamine (n-C16:1) transporter via facilitated diffusion (periplasm), no gene assigned.
- 2-Acyl-sn-glycero-3-phosphoethanolamine (n-C18:1) [periplasm] => 2-Acyl-sn-glycero-3-phosphoethanolamine (n-C18:1) [cytosol]. 2-Acyl-sn-glycero-3-phosphoethanolamine (n-C18:1) transporter via facilitated diffusion (periplasm), no gene assigned.
- 2-Acyl-sn-glycero-3-phosphoglycerol (n-C12:0) [periplasm] => 2-Acyl-sn-glycero-3-phosphoglycerol (n-C12:0) [cytosol]. 2-Acyl-sn-glycero-3-phosphoglycerol (n-C12:0) transporter via facilitated diffusion (periplasm), no gene assigned.
- 2-Acyl-sn-glycero-3-phosphoglycerol (n-C14:0) [periplasm] => 2-Acyl-sn-glycero-3-phosphoglycerol (n-C14:0) [cytosol]. 2-Acyl-sn-glycero-3-phosphoglycerol (n-C14:0) transporter via facilitated diffusion (periplasm), no gene assigned.
- 2-Acyl-sn-glycero-3-phosphoglycerol (n-C14:1) [periplasm] => 2-Acyl-sn-glycero-3-phosphoglycerol (n-C14:1) [cytosol]. 2-Acyl-sn-glycero-3-phosphoglycerol (n-C14:1) transporter via facilitated diffusion (periplasm), no gene assigned.
- 2-Acyl-sn-glycero-3-phosphoglycerol (n-C16:0) [periplasm] => 2-Acyl-sn-glycero-3-phosphoglycerol (n-C16:0) [cytosol]. 2-Acyl-sn-glycero-3-phosphoglycerol (n-C16:0) transporter via facilitated diffusion (periplasm), no gene assigned.
- 2-Acyl-sn-glycero-3-phosphoglycerol (n-C16:1) [periplasm] => 2-Acyl-sn-glycero-3-phosphoglycerol (n-C16:1) [cytosol]. 2-Acyl-sn-glycero-3-phosphoglycerol (n-C16:1) transporter via facilitated diffusion (periplasm), no gene assigned.
- 2-Acyl-sn-glycero-3-phosphoglycerol (n-C18:0) [periplasm] => 2-Acyl-sn-glycero-3-phosphoglycerol (n-C18:0) [cytosol]. 2-Acyl-sn-glycero-3-phosphoglycerol (n-C18:0) transporter via facilitated diffusion (periplasm), no gene assigned.
- 2-Acyl-sn-glycero-3-phosphoglycerol (n-C18:1) [periplasm] => 2-Acyl-sn-glycero-3-phosphoglycerol (n-C18:1) [cytosol]. 2-Acyl-sn-glycero-3-phosphoglycerol (n-C18:1) transporter via facilitated diffusion (periplasm), no gene assigned.
- H+ [periplasm] + 2-Dehydro-D-gluconate [periplasm] => H+ [cytosol] + 2-Dehydro-D-gluconate [cytosol]. 2DHGLCNkt tpp, no gene assigned.
- H+ [periplasm] + 3,4-Dihydroxybenzoate [periplasm] <=> H+ [cytosol] + 3,4-Dihydroxybenzoate [cytosol]. 3,4DHBZ1t LPAREN pp RPAREN, no gene assigned.
- H+ [periplasm] + 3-Methylbutanoic acid [periplasm] => H+ [cytosol] + 3-Methylbutanoic acid [cytosol]. H+/Isovalerate symport (periplasm), encoded by SEED_fig_6666666_336700_peg_2093.
- Sodium [periplasm] + 3-Methylbutanoic acid [periplasm] => Sodium [cytosol] + 3-Methylbutanoic acid [cytosol]. Na+/Isovalerate symport (periplasm), encoded by SEED_fig_6666666_336700_peg_2093.
- H+ [periplasm] + 3-Oxoadipate [periplasm] <=> H+ [cytosol] + 3-Oxoadipate [cytosol]. 3OXOADPt LPAREN pp RPAREN, no gene assigned.
- H+ [periplasm] + 4-Hydroxyphenylacetate [periplasm] => H+ [cytosol] + 4-Hydroxyphenylacetate [cytosol]. 4 hydroxyphenylacetate transport in via proton symport periplasm, encoded by SEED_fig_6666666_336700_peg_185.
- Phosphoenolpyruvate [cytosol] + N-Acetyl-D-glucosamine [periplasm] => N-Acetyl-D-glucosamine 6-phosphate [cytosol] + Pyruvate [cytosol]. N-Acetyl-D-glucosamine transport via PEP:Pyr PTS  (periplasm), encoded by SEED_fig_6666666_336700_peg_2897.
- H+ [periplasm] + Pyruvate [periplasm] <=> H+ [cytosol] + Pyruvate [cytosol]. Pyruvate reversible transport via proton symport (periplasm), encoded by SEED_fig_6666666_336700_peg_2093.
- Acetate [periplasm] + H+ [periplasm] <=> Acetate [cytosol] + H+ [cytosol]. Acetate reversible transport via proton symport (periplasm), encoded by SEED_fig_6666666_336700_peg_2093.
- Acetate [periplasm] + Sodium [periplasm] <=> Acetate [cytosol] + Sodium [cytosol]. Na+/Acetate symport (periplasm), encoded by SEED_fig_6666666_336700_peg_2093.
- Adenosine [periplasm] + H+ [periplasm] <=> Adenosine [cytosol] + H+ [cytosol]. Adenosine transport in via proton symport (periplasm), no gene assigned.
- ATP [cytosol] + H2O [cytosol] + L-Alanine [periplasm] => ADP [cytosol] + L-Alanine [cytosol] + H+ [cytosol] + Phosphate [cytosol]. L-alanine transport via ABC system (periplasm), encoded by (SEED_fig_6666666_336700_peg_1146 and SEED_fig_6666666_336700_peg_4) or (SEED_fig_6666666_336700_peg_1146 and SEED_fig_6666666_336700_peg_1710 and SEED_fig_6666666_336700_peg_4) or (SEED_fig_6666666_336700_peg_1146 and SEED_fig_6666666_336700_peg_2741 and SEED_fig_6666666_336700_peg_3660) or (SEED_fig_6666666_336700_peg_1143 and SEED_fig_6666666_336700_peg_1144 and SEED_fig_6666666_336700_peg_1146 and SEED_fig_6666666_336700_peg_1148 and SEED_fig_6666666_336700_peg_1149).
- ATP [cytosol] + H2O [cytosol] + D-Alanyl-D-alanine [periplasm] => ADP [cytosol] + D-Alanyl-D-alanine [cytosol] + H+ [cytosol] + Phosphate [cytosol]. D-alanyl-D-alanine (DalaDala) transport via ABC system (periplasm), encoded by SEED_fig_6666666_336700_peg_3172 or SEED_fig_6666666_336700_peg_3461 or SEED_fig_6666666_336700_peg_3462 or (SEED_fig_6666666_336700_peg_3461 and SEED_fig_6666666_336700_peg_3462) or (SEED_fig_6666666_336700_peg_179 and SEED_fig_6666666_336700_peg_2589 and SEED_fig_6666666_336700_peg_3844) or (SEED_fig_6666666_336700_peg_179 and SEED_fig_6666666_336700_peg_3462 and SEED_fig_6666666_336700_peg_3844) or (SEED_fig_6666666_336700_peg_179 and SEED_fig_6666666_336700_peg_3461 and SEED_fig_6666666_336700_peg_3462 and SEED_fig_6666666_336700_peg_3844).
- ATP [cytosol] + H2O [cytosol] + L-Asparagine [periplasm] => ADP [cytosol] + L-Asparagine [cytosol] + H+ [cytosol] + Phosphate [cytosol]. L-asparagine transport via ABC system (periplasm), no gene assigned.
- Arsenite [cytosol] + Sodium [periplasm] => Sodium [cytosol] + Arsenite [periplasm]. Arsenite transporter via sodium antiport (periplasm), encoded by SEED_fig_6666666_336700_peg_1932.
- ATP [cytosol] + H2O [cytosol] + L-Aspartate [periplasm] => ADP [cytosol] + L-Aspartate [cytosol] + H+ [cytosol] + Phosphate [cytosol]. L-aspartate transport via ABC system (periplasm) (EC 3.6.3.21), encoded by SEED_fig_6666666_336700_peg_3121 or SEED_fig_6666666_336700_peg_3855 or (SEED_fig_6666666_336700_peg_2530 and SEED_fig_6666666_336700_peg_3855) or (SEED_fig_6666666_336700_peg_2749 and SEED_fig_6666666_336700_peg_3855) or (SEED_fig_6666666_336700_peg_3855 and SEED_fig_6666666_336700_peg_696) or (SEED_fig_6666666_336700_peg_568 and SEED_fig_6666666_336700_peg_569 and SEED_fig_6666666_336700_peg_570 and SEED_fig_6666666_336700_peg_571).
- ATP [cytosol] + H2O [cytosol] + Bicarbonate [periplasm] => ADP [cytosol] + H+ [cytosol] + Bicarbonate [cytosol] + Phosphate [cytosol]. Bicarbonate transport via ABC system (periplasm), encoded by SEED_fig_6666666_336700_peg_3014 and SEED_fig_6666666_336700_peg_3015.
- ATP [cytosol] + H2O [cytosol] + Butanesulfonate [periplasm] => ADP [cytosol] + Butanesulfonate [cytosol] + H+ [cytosol] + Phosphate [cytosol]. Butanesulfonate transport via ABC system (periplasm), encoded by SEED_fig_6666666_336700_peg_361 or SEED_fig_6666666_336700_peg_811 or SEED_fig_6666666_336700_peg_821 or (SEED_fig_6666666_336700_peg_361 and SEED_fig_6666666_336700_peg_362).
- Butyrate (n-C4:0) [periplasm] + H+ [periplasm] <=> Butyrate (n-C4:0) [cytosol] + H+ [cytosol]. Butyrate transport via proton symport, reversible (periplasm), encoded by SEED_fig_6666666_336700_peg_2093.
- Butyrate (n-C4:0) [periplasm] + Sodium [periplasm] => Butyrate (n-C4:0) [cytosol] + Sodium [cytosol]. Butyrate transport via sodium symport (periplasm), encoded by SEED_fig_6666666_336700_peg_2093.
- Cadmium [cytosol] + H+ [periplasm] + Potassium [periplasm] => H+ [cytosol] + Potassium [cytosol] + Cadmium [periplasm]. Cadmium (Cd+2) transport out via proton antiport (periplasm), encoded by SEED_fig_6666666_336700_peg_2769.
- Phosphoenolpyruvate [cytosol] + Cellobiose [extracellular space] => Pyruvate [cytosol] + 6pgg c [cytosol]. Cellobiose transport via PEPPyr PTS, encoded by SEED_fig_6666666_336700_peg_2140 and SEED_fig_6666666_336700_peg_2897.
- ATP [cytosol] + H2O [cytosol] + Cys-Gly [periplasm] => ADP [cytosol] + Cys-Gly [cytosol] + H+ [cytosol] + Phosphate [cytosol]. L-Cysteinylglycine (Cys-Gly) transport via ABC system (periplasm), encoded by (SEED_fig_6666666_336700_peg_179 and SEED_fig_6666666_336700_peg_2589 and SEED_fig_6666666_336700_peg_3844) or (SEED_fig_6666666_336700_peg_179 and SEED_fig_6666666_336700_peg_3462 and SEED_fig_6666666_336700_peg_3844) or (SEED_fig_6666666_336700_peg_179 and SEED_fig_6666666_336700_peg_3461 and SEED_fig_6666666_336700_peg_3462 and SEED_fig_6666666_336700_peg_3844).
- ATP [cytosol] + H2O [cytosol] + Choline [periplasm] => ADP [cytosol] + Choline [cytosol] + H+ [cytosol] + Phosphate [cytosol]. Choline transport via ABC system (periplasm), encoded by SEED_fig_6666666_336700_peg_178.
- CO2 [periplasm] <=> CO2 [cytosol]. CO2 transporter via diffusion (periplasm), spontaneous (no gene).
- Co2+ [cytosol] + H+ [periplasm] + Potassium [periplasm] => H+ [cytosol] + Potassium [cytosol] + Co2+ [periplasm]. Cobalt transport out via proton antiporter (periplasm), encoded by SEED_fig_6666666_336700_peg_2769.
- P-Cresol [cytosol] + H+ [periplasm] => H+ [cytosol] + P-Cresol [periplasm]. P-cresol transport out via proton antiport (periplasm), no gene assigned.
- ATP [cytosol] + H2O [cytosol] + L-Carnitine [periplasm] => ADP [cytosol] + L-Carnitine [cytosol] + H+ [cytosol] + Phosphate [cytosol]. L-carnitine transport via ABC system (periplasm), encoded by SEED_fig_6666666_336700_peg_178 or (SEED_fig_6666666_336700_peg_3561 and SEED_fig_6666666_336700_peg_3563) or (SEED_fig_6666666_336700_peg_3561 and SEED_fig_6666666_336700_peg_3562 and SEED_fig_6666666_336700_peg_3563).
- L-Carnitine [periplasm] + H+ [periplasm] <=> L-Carnitine [cytosol] + H+ [cytosol]. L-carnitine outward transport (H+ antiport), no gene assigned.
- ATP [cytosol] + H2O [cytosol] + D-Carnitine [periplasm] => ADP [cytosol] + D-Carnitine [cytosol] + H+ [cytosol] + Phosphate [cytosol]. D-carnitine transport via ABC system (periplasm), encoded by (SEED_fig_6666666_336700_peg_3561 and SEED_fig_6666666_336700_peg_3563) or (SEED_fig_6666666_336700_peg_3561 and SEED_fig_6666666_336700_peg_3562 and SEED_fig_6666666_336700_peg_3563).
- D-Carnitine [periplasm] + H+ [periplasm] <=> D-Carnitine [cytosol] + H+ [cytosol]. D-carnitine outward transport (H+ antiport), no gene assigned.
- Gamma-butyrobetaine [cytosol] + L-Carnitine [periplasm] => L-Carnitine [cytosol] + Gamma-butyrobetaine [periplasm]. Carnitine/butyrobetaine antiporter (periplasm), no gene assigned.
- ATP [cytosol] + H2O [cytosol] + Chromate [periplasm] => ADP [cytosol] + H+ [cytosol] + Phosphate [cytosol] + Chromate [cytosol]. Chromate transport via ABC system (periplasm), encoded by SEED_fig_6666666_336700_peg_3157.
- ATP [cytosol] + H2O [cytosol] + Crotonobetaine [periplasm] => ADP [cytosol] + Crotonobetaine [cytosol] + H+ [cytosol] + Phosphate [cytosol]. Crotonobetaine transport via ABC system (periplasm), encoded by (SEED_fig_6666666_336700_peg_3561 and SEED_fig_6666666_336700_peg_3563) or (SEED_fig_6666666_336700_peg_3561 and SEED_fig_6666666_336700_peg_3562 and SEED_fig_6666666_336700_peg_3563).
- Crotonobetaine [periplasm] + H+ [periplasm] <=> Crotonobetaine [cytosol] + H+ [cytosol]. Cronobetaine outward transport (H+ antiport), no gene assigned.
- ATP [cytosol] + H2O [cytosol] + Cu2+ [periplasm] => ADP [cytosol] + Cu2+ [cytosol] + H+ [cytosol] + Phosphate [cytosol]. Copper transport via ABC system (periplasm) (EC 3.6.3.4), encoded by SEED_fig_6666666_336700_peg_2353.
- Cytidine [periplasm] + H+ [periplasm] <=> Cytidine [cytosol] + H+ [cytosol]. Cytidine transport in via proton symport (periplasm), no gene assigned.
- D-Alanine [periplasm] + H+ [periplasm] => D-Alanine [cytosol] + H+ [cytosol]. D-alanine transport in via proton symport (periplasm), no gene assigned.
- H+ [periplasm] + D-Lactate [periplasm] <=> H+ [cytosol] + D-Lactate [cytosol]. D-lactate transport via proton symport (periplasm), encoded by SEED_fig_6666666_336700_peg_1530.
- H+ [periplasm] + 1-deoxy-D-xylulose [periplasm] => 1-deoxy-D-xylulose [cytosol] + H+ [cytosol]. 1-deoxy-d-xyluose transport, no gene assigned.
- ATP [cytosol] + H2O [cytosol] + Ethanesulfonate [periplasm] => ADP [cytosol] + Ethanesulfonate [cytosol] + H+ [cytosol] + Phosphate [cytosol]. Ethanesulfonate transport via ABC system (periplasm), encoded by SEED_fig_6666666_336700_peg_811 or SEED_fig_6666666_336700_peg_821 or (SEED_fig_6666666_336700_peg_360 and SEED_fig_6666666_336700_peg_361 and SEED_fig_6666666_336700_peg_362).
- Ethanol [periplasm] <=> Ethanol [cytosol]. Ethanol reversible transport via diffusion (periplasm), spontaneous (no gene).
- Fe2+ [cytosol] + H+ [periplasm] + Potassium [periplasm] => H+ [cytosol] + Potassium [cytosol] + Fe2+ [periplasm]. Iron(II) transport out via antiport (periplasm), encoded by SEED_fig_6666666_336700_peg_2769.
- ATP [cytosol] + Enterochelin [cytosol] + H2O [cytosol] => ADP [cytosol] + H+ [cytosol] + Phosphate [cytosol] + Enterochelin [periplasm]. Enterochelin transport2 via ABC system periplasm, encoded by SEED_fig_6666666_336700_peg_375.
- Phosphoenolpyruvate [cytosol] + D-Fructose [periplasm] => D-Fructose 6-phosphate [cytosol] + Pyruvate [cytosol]. Fructose transport via PEP:Pyr PTS (f6p generating) (periplasm), encoded by SEED_fig_6666666_336700_peg_2897.
- Phosphoenolpyruvate [cytosol] + D-Fructose [periplasm] => D-Fructose 1-phosphate [cytosol] + Pyruvate [cytosol]. D-fructose transport via PEP:Pyr PTS (periplasm), encoded by SEED_fig_6666666_336700_peg_2897.
- ATP [cytosol] + H2O [cytosol] + Sn-Glycero-3-phosphocholine [periplasm] => ADP [cytosol] + Sn-Glycero-3-phosphocholine [cytosol] + H+ [cytosol] + Phosphate [cytosol]. Sn-glycerol-3-phosphocholine transport via ABC system (periplasm), encoded by SEED_fig_6666666_336700_peg_1860 or SEED_fig_6666666_336700_peg_2195 or SEED_fig_6666666_336700_peg_3033 or SEED_fig_6666666_336700_peg_3157.
- ATP [cytosol] + H2O [cytosol] + Sn-Glycero-3-phosphoethanolamine [periplasm] => ADP [cytosol] + Sn-Glycero-3-phosphoethanolamine [cytosol] + H+ [cytosol] + Phosphate [cytosol]. Sn-glycerol-3-phosphoethanolamine transport via ABC system (periplasm), encoded by SEED_fig_6666666_336700_peg_1860 or SEED_fig_6666666_336700_peg_2195 or SEED_fig_6666666_336700_peg_3033 or SEED_fig_6666666_336700_peg_3157.
- ATP [cytosol] + H2O [cytosol] + Glycerophosphoglycerol [periplasm] => ADP [cytosol] + Glycerophosphoglycerol [cytosol] + H+ [cytosol] + Phosphate [cytosol]. Sn-glycerol-3-phosphoglycerol transport via ABC system (periplasm), encoded by SEED_fig_6666666_336700_peg_1860 or SEED_fig_6666666_336700_peg_2195 or SEED_fig_6666666_336700_peg_3033 or SEED_fig_6666666_336700_peg_3157.
- ATP [cytosol] + H2O [cytosol] + Sn-Glycero-3-phospho-1-inositol [periplasm] => ADP [cytosol] + Sn-Glycero-3-phospho-1-inositol [cytosol] + H+ [cytosol] + Phosphate [cytosol]. Sn-glycerol-3-phosphoethanolamine transport via ABC system (periplasm), encoded by SEED_fig_6666666_336700_peg_1860 or SEED_fig_6666666_336700_peg_2195 or SEED_fig_6666666_336700_peg_3033 or SEED_fig_6666666_336700_peg_3157.
- ATP [cytosol] + H2O [cytosol] + Glycerophosphoserine [periplasm] => ADP [cytosol] + Glycerophosphoserine [cytosol] + H+ [cytosol] + Phosphate [cytosol]. Sn-glycerol-3-phosphoserine transport via ABC system (periplasm), encoded by SEED_fig_6666666_336700_peg_1860 or SEED_fig_6666666_336700_peg_2195 or SEED_fig_6666666_336700_peg_3033 or SEED_fig_6666666_336700_peg_3157.
- ATP [cytosol] + H2O [cytosol] + D-Galactose [periplasm] => ADP [cytosol] + D-Galactose [cytosol] + H+ [cytosol] + Phosphate [cytosol]. D-galactose transport via ABC system (periplasm) (EC 3.6.3.17), encoded by SEED_fig_6666666_336700_peg_2209 or SEED_fig_6666666_336700_peg_3081.
- ATP [cytosol] + H2O [cytosol] + D-Glucose [periplasm] => ADP [cytosol] + D-Glucose [cytosol] + H+ [cytosol] + Phosphate [cytosol]. D-glucose transport via ABC system (periplasm) (EC 3.6.3.17), encoded by SEED_fig_6666666_336700_peg_2195 or SEED_fig_6666666_336700_peg_2209 or SEED_fig_6666666_336700_peg_3081.
- D-Gluconate [periplasm] + H+ [periplasm] <=> D-Gluconate [cytosol] + H+ [cytosol]. D-gluconate transport via proton symport, reversible (periplasm), no gene assigned.
- Phosphoenolpyruvate [cytosol] + D-Glucose [periplasm] => D-Glucose 6-phosphate [cytosol] + Pyruvate [cytosol]. D-glucose transport via PEP:Pyr PTS (periplasm), encoded by SEED_fig_6666666_336700_peg_2897.
- ATP [cytosol] + H2O [cytosol] + L-Glutamine [periplasm] => ADP [cytosol] + L-Glutamine [cytosol] + H+ [cytosol] + Phosphate [cytosol]. L-glutamine transport via ABC system (periplasm) (EC 3.6.3.21), encoded by SEED_fig_6666666_336700_peg_192 or (SEED_fig_6666666_336700_peg_1458 and SEED_fig_6666666_336700_peg_2956) or (SEED_fig_6666666_336700_peg_1143 and SEED_fig_6666666_336700_peg_1144 and SEED_fig_6666666_336700_peg_1146 and SEED_fig_6666666_336700_peg_1148 and SEED_fig_6666666_336700_peg_1149).
- ATP [cytosol] + H2O [cytosol] + L-Glutamate [periplasm] => ADP [cytosol] + L-Glutamate [cytosol] + H+ [cytosol] + Phosphate [cytosol]. L-glutamate transport via ABC system (periplasm) (EC 3.6.3.21), encoded by SEED_fig_6666666_336700_peg_3121 or SEED_fig_6666666_336700_peg_3855 or (SEED_fig_6666666_336700_peg_2530 and SEED_fig_6666666_336700_peg_3855) or (SEED_fig_6666666_336700_peg_2749 and SEED_fig_6666666_336700_peg_3855) or (SEED_fig_6666666_336700_peg_3855 and SEED_fig_6666666_336700_peg_696) or (SEED_fig_6666666_336700_peg_568 and SEED_fig_6666666_336700_peg_569 and SEED_fig_6666666_336700_peg_570 and SEED_fig_6666666_336700_peg_571).
- L-Glutamate [periplasm] + H+ [periplasm] <=> L-Glutamate [cytosol] + H+ [cytosol]. L-glutamate transport via proton symport, reversible (periplasm), encoded by SEED_fig_6666666_336700_peg_1542.
- L-Glutamate [periplasm] + Sodium [periplasm] => L-Glutamate [cytosol] + Sodium [cytosol]. Na+/glutamate symport (periplasm), encoded by SEED_fig_6666666_336700_peg_3358.
- ATP [cytosol] + H2O [cytosol] + Glycine betaine [periplasm] => ADP [cytosol] + Glycine betaine [cytosol] + H+ [cytosol] + Phosphate [cytosol]. Glycine betaine transport via ABC system (periplasm), encoded by SEED_fig_6666666_336700_peg_178.
- ATP [cytosol] + H2O [cytosol] + Glycerol 2-phosphate [periplasm] => ADP [cytosol] + Glycerol 2-phosphate [cytosol] + H+ [cytosol] + Phosphate [cytosol]. Sn-Glycerol 2-phosphate transport via ABC system (periplasm), encoded by SEED_fig_6666666_336700_peg_1860 or SEED_fig_6666666_336700_peg_3033 or SEED_fig_6666666_336700_peg_3157.
- ATP [cytosol] + H2O [cytosol] + Glycerol 3-phosphate [periplasm] => ADP [cytosol] + Glycerol 3-phosphate [cytosol] + H+ [cytosol] + Phosphate [cytosol]. Sn-Glycerol 3-phosphate transport via ABC system (periplasm) (EC 3.6.3.20), encoded by SEED_fig_6666666_336700_peg_1860 or SEED_fig_6666666_336700_peg_2195 or SEED_fig_6666666_336700_peg_3033 or SEED_fig_6666666_336700_peg_3157.
- Glycolate [periplasm] + H+ [periplasm] <=> Glycolate [cytosol] + H+ [cytosol]. Glycolate transport via proton symport, reversible (periplasm), encoded by SEED_fig_6666666_336700_peg_1530.
- Glycerol [cytosol] <=> Glycerol [periplasm]. Glycerol transport via channel (periplasm), spontaneous (no gene).
- Sodium [periplasm] + Bicarbonate [periplasm] => Bicarbonate [cytosol] + Sodium [cytosol]. Bicarbonate transport (Na/HCO3 cotransport periplasme), encoded by SEED_fig_6666666_336700_peg_1750.
- H2O [periplasm] <=> H2O [cytosol]. H2O transport via diffusion (periplasm), encoded by SEED_fig_6666666_336700_peg_994 (can also be spontaneous).
- H2 [periplasm] <=> H2 [cytosol]. Hydrogen transport diffusion (periplasm), spontaneous (no gene).
- ATP [cytosol] + H2O [cytosol] + L-Histidine [periplasm] => ADP [cytosol] + H+ [cytosol] + L-Histidine [cytosol] + Phosphate [cytosol]. L-histidine transport via ABC system (periplasm) (EC 3.6.3.21), encoded by (SEED_fig_6666666_336700_peg_2650 and SEED_fig_6666666_336700_peg_2652) or (SEED_fig_6666666_336700_peg_568 and SEED_fig_6666666_336700_peg_569 and SEED_fig_6666666_336700_peg_570 and SEED_fig_6666666_336700_peg_571) or (SEED_fig_6666666_336700_peg_1143 and SEED_fig_6666666_336700_peg_1144 and SEED_fig_6666666_336700_peg_1146 and SEED_fig_6666666_336700_peg_1148 and SEED_fig_6666666_336700_peg_1149).
- ATP [cytosol] + H2O [cytosol] + L-Isoleucine [periplasm] => ADP [cytosol] + H+ [cytosol] + L-Isoleucine [cytosol] + Phosphate [cytosol]. L-isoleucine transport via ABC system (periplasm), encoded by (SEED_fig_6666666_336700_peg_1146 and SEED_fig_6666666_336700_peg_4) or (SEED_fig_6666666_336700_peg_1146 and SEED_fig_6666666_336700_peg_1710 and SEED_fig_6666666_336700_peg_4) or (SEED_fig_6666666_336700_peg_1146 and SEED_fig_6666666_336700_peg_2741 and SEED_fig_6666666_336700_peg_3660) or (SEED_fig_6666666_336700_peg_1082 and SEED_fig_6666666_336700_peg_1373 and SEED_fig_6666666_336700_peg_3 and SEED_fig_6666666_336700_peg_6) or (SEED_fig_6666666_336700_peg_1707 and SEED_fig_6666666_336700_peg_1710 and SEED_fig_6666666_336700_peg_4 and SEED_fig_6666666_336700_peg_5) or (SEED_fig_6666666_336700_peg_568 and SEED_fig_6666666_336700_peg_569 and SEED_fig_6666666_336700_peg_570 and SEED_fig_6666666_336700_peg_571) or (SEED_fig_6666666_336700_peg_1146 and SEED_fig_6666666_336700_peg_3660 and SEED_fig_6666666_336700_peg_4 and SEED_fig_6666666_336700_peg_433 and SEED_fig_6666666_336700_peg_5) or (SEED_fig_6666666_336700_peg_2154 and SEED_fig_6666666_336700_peg_2741 and SEED_fig_6666666_336700_peg_3568 and SEED_fig_6666666_336700_peg_3660 and SEED_fig_6666666_336700_peg_5).
- ATP [cytosol] + H2O [cytosol] + Isethionic acid [periplasm] => ADP [cytosol] + H+ [cytosol] + Isethionic acid [cytosol] + Phosphate [cytosol]. Isethionate transport via ABC system (periplasm), encoded by SEED_fig_6666666_336700_peg_361 or SEED_fig_6666666_336700_peg_811 or SEED_fig_6666666_336700_peg_821 or (SEED_fig_6666666_336700_peg_361 and SEED_fig_6666666_336700_peg_362) or (SEED_fig_6666666_336700_peg_360 and SEED_fig_6666666_336700_peg_361 and SEED_fig_6666666_336700_peg_362).
- ATP [cytosol] + H2O [cytosol] + KDO(2)-lipid IV(A) [cytosol] => ADP [cytosol] + H+ [cytosol] + Phosphate [cytosol] + KDO(2)-lipid IV(A) [periplasm]. KDO(2)-lipid IV A transport via ABC system (periplasm), encoded by SEED_fig_6666666_336700_peg_3325 or SEED_fig_6666666_336700_peg_3504.
- Lactose [cytosol] + H+ [periplasm] => H+ [cytosol] + Lactose [periplasm]. Lactose transport via proton aniport (periplasm), encoded by SEED_fig_6666666_336700_peg_2341.
- ATP [cytosol] + H2O [cytosol] + L-Cysteate [periplasm] => ADP [cytosol] + H+ [cytosol] + Phosphate [cytosol] + L-Cysteate [cytosol]. L-cysteate transport via ABC system (periplasm), encoded by SEED_fig_6666666_336700_peg_811.
- ATP [cytosol] + H2O [cytosol] + L-Leucine [periplasm] => ADP [cytosol] + H+ [cytosol] + L-Leucine [cytosol] + Phosphate [cytosol]. L-leucine transport via ABC system (periplasm), encoded by (SEED_fig_6666666_336700_peg_1146 and SEED_fig_6666666_336700_peg_4) or (SEED_fig_6666666_336700_peg_1146 and SEED_fig_6666666_336700_peg_1710 and SEED_fig_6666666_336700_peg_4) or (SEED_fig_6666666_336700_peg_1146 and SEED_fig_6666666_336700_peg_2741 and SEED_fig_6666666_336700_peg_3660) or (SEED_fig_6666666_336700_peg_1082 and SEED_fig_6666666_336700_peg_1373 and SEED_fig_6666666_336700_peg_3 and SEED_fig_6666666_336700_peg_6) or (SEED_fig_6666666_336700_peg_1707 and SEED_fig_6666666_336700_peg_1710 and SEED_fig_6666666_336700_peg_4 and SEED_fig_6666666_336700_peg_5) or (SEED_fig_6666666_336700_peg_568 and SEED_fig_6666666_336700_peg_569 and SEED_fig_6666666_336700_peg_570 and SEED_fig_6666666_336700_peg_571) or (SEED_fig_6666666_336700_peg_1143 and SEED_fig_6666666_336700_peg_1144 and SEED_fig_6666666_336700_peg_1146 and SEED_fig_6666666_336700_peg_1148 and SEED_fig_6666666_336700_peg_1149) or (SEED_fig_6666666_336700_peg_1146 and SEED_fig_6666666_336700_peg_3660 and SEED_fig_6666666_336700_peg_4 and SEED_fig_6666666_336700_peg_433 and SEED_fig_6666666_336700_peg_5) or (SEED_fig_6666666_336700_peg_2154 and SEED_fig_6666666_336700_peg_2741 and SEED_fig_6666666_336700_peg_3568 and SEED_fig_6666666_336700_peg_3660 and SEED_fig_6666666_336700_peg_5).
- H+ [periplasm] + L-Lactate [periplasm] <=> H+ [cytosol] + L-Lactate [cytosol]. L-lactate reversible transport via proton symport (periplasm), encoded by SEED_fig_6666666_336700_peg_1530.
- ATP [cytosol] + H2O [cytosol] + Maltose [periplasm] => ADP [cytosol] + H+ [cytosol] + Maltose [cytosol] + Phosphate [cytosol]. Maltose transport via ABC system (periplasm) (EC 3.6.3.19), encoded by SEED_fig_6666666_336700_peg_1860.
- ATP [cytosol] + H2O [cytosol] + Maltohexaose [periplasm] => ADP [cytosol] + H+ [cytosol] + Maltohexaose [cytosol] + Phosphate [cytosol]. Maltohexaose transport via ABC system (periplasm), encoded by SEED_fig_6666666_336700_peg_1860.
- Phosphoenolpyruvate [cytosol] + Maltose [periplasm] => Maltose 6'-phosphate [cytosol] + Pyruvate [cytosol]. Maltose transport via PEP:Pyr PTS (periplasm), encoded by SEED_fig_6666666_336700_peg_2897.
- Methanol [periplasm] <=> Methanol [cytosol]. Methanol reversible transport via diffusion (periplasm), spontaneous (no gene).
- ATP [cytosol] + H2O [cytosol] + L-Methionine [periplasm] => ADP [cytosol] + H+ [cytosol] + L-Methionine [cytosol] + Phosphate [cytosol]. L-methionine transport via ABC system (periplasm), encoded by SEED_fig_6666666_336700_peg_55 or (SEED_fig_6666666_336700_peg_568 and SEED_fig_6666666_336700_peg_569 and SEED_fig_6666666_336700_peg_570 and SEED_fig_6666666_336700_peg_571).
- H+ [periplasm] + Mn2+ [periplasm] => H+ [cytosol] + Mn2+ [cytosol]. Manganese (Mn+2) transport in via proton symport (periplasm), encoded by SEED_fig_6666666_336700_peg_1293.
- ATP [cytosol] + H2O [cytosol] + Methanesulfonate [periplasm] => ADP [cytosol] + H+ [cytosol] + Methanesulfonate [cytosol] + Phosphate [cytosol]. Methanesulfonate transport via ABC system (periplasm), encoded by SEED_fig_6666666_336700_peg_811 or SEED_fig_6666666_336700_peg_821 or (SEED_fig_6666666_336700_peg_360 and SEED_fig_6666666_336700_peg_361 and SEED_fig_6666666_336700_peg_362).
- Nickel [cytosol] + H+ [periplasm] + Potassium [periplasm] => H+ [cytosol] + Potassium [cytosol] + Nickel [periplasm]. Nickel transport out via antiport (periplasm), encoded by SEED_fig_6666666_336700_peg_2769.
- ATP [cytosol] + H2O [cytosol] + Nitrate [periplasm] => ADP [cytosol] + H+ [cytosol] + Nitrate [cytosol] + Phosphate [cytosol]. Nitrate transport via ABC system (periplasm) (EC 3.6.3.26), encoded by SEED_fig_6666666_336700_peg_3015.
- ATP [cytosol] + H2O [cytosol] + Ornithine [periplasm] => ADP [cytosol] + H+ [cytosol] + Ornithine [cytosol] + Phosphate [cytosol]. Ornithine transport via ABC system (periplasm) (EC 3.6.3.21), encoded by SEED_fig_6666666_336700_peg_2652 or (SEED_fig_6666666_336700_peg_2650 and SEED_fig_6666666_336700_peg_2652) or (SEED_fig_6666666_336700_peg_2650 and SEED_fig_6666666_336700_peg_2651 and SEED_fig_6666666_336700_peg_2652).
- Formate [cytosol] + Oxalate [periplasm] <=> Oxalate [cytosol] + Formate [periplasm]. Oxalate:Formate antiporter (periplasm), no gene assigned.
- ATP [cytosol] + H2O [cytosol] + 1,2-didodecanoyl-sn-glycerol 3-phosphate [cytosol] => ADP [cytosol] + H+ [cytosol] + Phosphate [cytosol] + 1,2-didodecanoyl-sn-glycerol 3-phosphate [periplasm]. Phosphatidate transport via ABC system (n-C12:0, periplasm), encoded by SEED_fig_6666666_336700_peg_1628 or SEED_fig_6666666_336700_peg_3325 or SEED_fig_6666666_336700_peg_3504.
- ATP [cytosol] + H2O [cytosol] + 1,2-ditetradecanoyl-sn-glycerol 3-phosphate [cytosol] => ADP [cytosol] + H+ [cytosol] + Phosphate [cytosol] + 1,2-ditetradecanoyl-sn-glycerol 3-phosphate [periplasm]. Phosphatidate transport via ABC system (n-C14:0, periplasm), encoded by SEED_fig_6666666_336700_peg_1628 or SEED_fig_6666666_336700_peg_3325 or SEED_fig_6666666_336700_peg_3504.